One subsystem of Model Exported from COBRA Toolbox (hongzhonglu/yeast_GEM_multi_omics_analysis), a genome-scale metabolic model of Saccharomyces cerevisiae S288C: 200 reactions and 20 genes (part 2 of 2).

98. PC (1-18:1, 2-16:1) diacylglycerol (1-16:1, 2-18:1) acyltransferase, ER membrane
   diglyceride (1-16:1, 2-18:1) + phosphatidylcholine (1-18:1, 2-16:1) <=> triglyceride (1-16:1, 2-18:1, 3-16:1) + 1-acylglycerophosphocholine (18:1)  (cytoplasm)
   Genes: LRO1 [YNR008W]

99. PC (1-18:1, 2-18:1) diacylglycerol (1-16:1, 2-18:1) acyltransferase, ER membrane
   diglyceride (1-16:1, 2-18:1) + phosphatidylcholine (1-18:1, 2-18:1) <=> triglyceride (1-16:1, 2-18:1, 3-18:1) + 1-acylglycerophosphocholine (18:1)  (cytoplasm)
   Genes: LRO1 [YNR008W]

100. PE (1-16:0, 2-18:1) diacylglycerol (1-16:1, 2-18:1) acyltransferase, ER membrane
   diglyceride (1-16:1, 2-18:1) + phosphatidylethanolamine (1-16:0, 2-18:1) <=> triglyceride (1-16:1, 2-18:1, 3-18:1) + 1-acylglycerophosphoethanolamine (16:0)  (cytoplasm)
   Genes: LRO1 [YNR008W]

101. PE (1-16:1, 2-18:1) diacylglycerol (1-16:1, 2-18:1) acyltransferase, ER membrane
   diglyceride (1-16:1, 2-18:1) + phosphatidylethanolamine (1-16:1, 2-18:1) <=> triglyceride (1-16:1, 2-18:1, 3-18:1) + 1-acylglycerophosphoethanolamine (16:1)  (cytoplasm)
   Genes: LRO1 [YNR008W]

102. PE (1-18:0, 2-18:1) diacylglycerol (1-16:1, 2-18:1) acyltransferase, ER membrane
   diglyceride (1-16:1, 2-18:1) + phosphatidylethanolamine (1-18:0, 2-18:1) <=> triglyceride (1-16:1, 2-18:1, 3-18:1) + 1-acylglycerophosphoethanolamine (18:0)  (cytoplasm)
   Genes: LRO1 [YNR008W]

103. PE (1-18:1, 2-18:1) diacylglycerol (1-16:1, 2-18:1) acyltransferase, ER membrane
   diglyceride (1-16:1, 2-18:1) + phosphatidylethanolamine (1-18:1, 2-18:1) <=> triglyceride (1-16:1, 2-18:1, 3-18:1) + 1-acylglycerophosphoethanolamine (18:1)  (cytoplasm)
   Genes: LRO1 [YNR008W]

104. PC (1-16:0, 2-18:1) diacylglycerol (1-16:1, 2-18:1) acyltransferase, ER membrane
   diglyceride (1-16:1, 2-18:1) + phosphatidylcholine (1-16:0, 2-18:1) <=> triglyceride (1-16:1, 2-18:1, 3-18:1) + 1-acylglycerophosphocholine (16:0)  (cytoplasm)
   Genes: LRO1 [YNR008W]

105. PC (1-16:1, 2-18:1) diacylglycerol (1-16:1, 2-18:1) acyltransferase, ER membrane
   diglyceride (1-16:1, 2-18:1) + phosphatidylcholine (1-16:1, 2-18:1) <=> triglyceride (1-16:1, 2-18:1, 3-18:1) + 1-acylglycerophosphocholine (16:1)  (cytoplasm)
   Genes: LRO1 [YNR008W]

106. PC (1-18:0, 2-18:1) diacylglycerol (1-16:1, 2-18:1) acyltransferase, ER membrane
   diglyceride (1-16:1, 2-18:1) + phosphatidylcholine (1-18:0, 2-18:1) <=> triglyceride (1-16:1, 2-18:1, 3-18:1) + 1-acylglycerophosphocholine (18:0)  (cytoplasm)
   Genes: LRO1 [YNR008W]

107. PC (1-18:0, 2-16:1) diacylglycerol (1-18:0, 2-18:1) acyltransferase, ER membrane
   diglyceride (1-18:0, 2-18:1) + phosphatidylcholine (1-18:0, 2-16:1) <=> triglyceride (1-18:0, 2-18:1, 3-16:1) + 1-acylglycerophosphocholine (18:0)  (cytoplasm)
   Genes: LRO1 [YNR008W]

108. PE (1-16:0, 2-16:1) diacylglycerol (1-18:0, 2-18:1) acyltransferase, ER membrane
   diglyceride (1-18:0, 2-18:1) + phosphatidylethanolamine (1-16:0, 2-16:1) <=> triglyceride (1-18:0, 2-18:1, 3-16:1) + 1-acylglycerophosphoethanolamine (16:0)  (cytoplasm)
   Genes: LRO1 [YNR008W]

109. PE (1-16:1, 2-16:1) diacylglycerol (1-18:0, 2-18:1) acyltransferase, ER membrane
   diglyceride (1-18:0, 2-18:1) + phosphatidylethanolamine (1-16:1, 2-16:1) <=> triglyceride (1-18:0, 2-18:1, 3-16:1) + 1-acylglycerophosphoethanolamine (16:1)  (cytoplasm)
   Genes: LRO1 [YNR008W]

110. PE (1-18:0, 2-16:1) diacylglycerol (1-18:0, 2-18:1) acyltransferase, ER membrane
   diglyceride (1-18:0, 2-18:1) + phosphatidylethanolamine (1-18:0, 2-16:1) <=> triglyceride (1-18:0, 2-18:1, 3-16:1) + 1-acylglycerophosphoethanolamine (18:0)  (cytoplasm)
   Genes: LRO1 [YNR008W]

111. PE (1-18:1, 2-16:1) diacylglycerol (1-18:0, 2-18:1) acyltransferase, ER membrane
   diglyceride (1-18:0, 2-18:1) + phosphatidylethanolamine (1-18:1, 2-16:1) <=> triglyceride (1-18:0, 2-18:1, 3-16:1) + 1-acylglycerophosphoethanolamine (18:1)  (cytoplasm)
   Genes: LRO1 [YNR008W]

112. PC (1-16:0, 2-16:1) diacylglycerol (1-18:0, 2-18:1) acyltransferase, ER membrane
   diglyceride (1-18:0, 2-18:1) + phosphatidylcholine (1-16:0, 2-16:1) <=> triglyceride (1-18:0, 2-18:1, 3-16:1) + 1-acylglycerophosphocholine (16:0)  (cytoplasm)
   Genes: LRO1 [YNR008W]

113. PC (1-16:1, 2-16:1) diacylglycerol (1-18:0, 2-18:1) acyltransferase, ER membrane
   diglyceride (1-18:0, 2-18:1) + phosphatidylcholine (1-16:1, 2-16:1) <=> triglyceride (1-18:0, 2-18:1, 3-16:1) + 1-acylglycerophosphocholine (16:1)  (cytoplasm)
   Genes: LRO1 [YNR008W]

114. PC (1-18:1, 2-16:1) diacylglycerol (1-18:0, 2-18:1) acyltransferase, ER membrane
   diglyceride (1-18:0, 2-18:1) + phosphatidylcholine (1-18:1, 2-16:1) <=> triglyceride (1-18:0, 2-18:1, 3-16:1) + 1-acylglycerophosphocholine (18:1)  (cytoplasm)
   Genes: LRO1 [YNR008W]

115. PC (1-18:1, 2-18:1) diacylglycerol (1-18:0, 2-18:1) acyltransferase, ER membrane
   diglyceride (1-18:0, 2-18:1) + phosphatidylcholine (1-18:1, 2-18:1) <=> triglyceride (1-18:0, 2-18:1, 3-18:1) + 1-acylglycerophosphocholine (18:1)  (cytoplasm)
   Genes: LRO1 [YNR008W]

116. PE (1-16:0, 2-18:1) diacylglycerol (1-18:0, 2-18:1) acyltransferase, ER membrane
   diglyceride (1-18:0, 2-18:1) + phosphatidylethanolamine (1-16:0, 2-18:1) <=> triglyceride (1-18:0, 2-18:1, 3-18:1) + 1-acylglycerophosphoethanolamine (16:0)  (cytoplasm)
   Genes: LRO1 [YNR008W]

117. PE (1-16:1, 2-18:1) diacylglycerol (1-18:0, 2-18:1) acyltransferase, ER membrane
   diglyceride (1-18:0, 2-18:1) + phosphatidylethanolamine (1-16:1, 2-18:1) <=> triglyceride (1-18:0, 2-18:1, 3-18:1) + 1-acylglycerophosphoethanolamine (16:1)  (cytoplasm)
   Genes: LRO1 [YNR008W]

118. PE (1-18:0, 2-18:1) diacylglycerol (1-18:0, 2-18:1) acyltransferase, ER membrane
   diglyceride (1-18:0, 2-18:1) + phosphatidylethanolamine (1-18:0, 2-18:1) <=> triglyceride (1-18:0, 2-18:1, 3-18:1) + 1-acylglycerophosphoethanolamine (18:0)  (cytoplasm)
   Genes: LRO1 [YNR008W]

119. PE (1-18:1, 2-18:1) diacylglycerol (1-18:0, 2-18:1) acyltransferase, ER membrane
   diglyceride (1-18:0, 2-18:1) + phosphatidylethanolamine (1-18:1, 2-18:1) <=> triglyceride (1-18:0, 2-18:1, 3-18:1) + 1-acylglycerophosphoethanolamine (18:1)  (cytoplasm)
   Genes: LRO1 [YNR008W]

120. PC (1-16:0, 2-18:1) diacylglycerol (1-18:0, 2-18:1) acyltransferase, ER membrane
   diglyceride (1-18:0, 2-18:1) + phosphatidylcholine (1-16:0, 2-18:1) <=> triglyceride (1-18:0, 2-18:1, 3-18:1) + 1-acylglycerophosphocholine (16:0)  (cytoplasm)
   Genes: LRO1 [YNR008W]

121. PC (1-16:1, 2-18:1) diacylglycerol (1-18:0, 2-18:1) acyltransferase, ER membrane
   diglyceride (1-18:0, 2-18:1) + phosphatidylcholine (1-16:1, 2-18:1) <=> triglyceride (1-18:0, 2-18:1, 3-18:1) + 1-acylglycerophosphocholine (16:1)  (cytoplasm)
   Genes: LRO1 [YNR008W]

122. PC (1-18:0, 2-18:1) diacylglycerol (1-18:0, 2-18:1) acyltransferase, ER membrane
   diglyceride (1-18:0, 2-18:1) + phosphatidylcholine (1-18:0, 2-18:1) <=> triglyceride (1-18:0, 2-18:1, 3-18:1) + 1-acylglycerophosphocholine (18:0)  (cytoplasm)
   Genes: LRO1 [YNR008W]

123. PC (1-18:0, 2-16:1) diacylglycerol (1-18:1, 2-18:1) acyltransferase, ER membrane
   diglyceride (1-18:1, 2-18:1) + phosphatidylcholine (1-18:0, 2-16:1) <=> triglyceride (1-18:1, 2-18:1, 3-16:1) + 1-acylglycerophosphocholine (18:0)  (cytoplasm)
   Genes: LRO1 [YNR008W]

124. PE (1-16:0, 2-16:1) diacylglycerol (1-18:1, 2-18:1) acyltransferase, ER membrane
   diglyceride (1-18:1, 2-18:1) + phosphatidylethanolamine (1-16:0, 2-16:1) <=> triglyceride (1-18:1, 2-18:1, 3-16:1) + 1-acylglycerophosphoethanolamine (16:0)  (cytoplasm)
   Genes: LRO1 [YNR008W]

125. PE (1-16:1, 2-16:1) diacylglycerol (1-18:1, 2-18:1) acyltransferase, ER membrane
   diglyceride (1-18:1, 2-18:1) + phosphatidylethanolamine (1-16:1, 2-16:1) <=> triglyceride (1-18:1, 2-18:1, 3-16:1) + 1-acylglycerophosphoethanolamine (16:1)  (cytoplasm)
   Genes: LRO1 [YNR008W]

126. PE (1-18:0, 2-16:1) diacylglycerol (1-18:1, 2-18:1) acyltransferase, ER membrane
   diglyceride (1-18:1, 2-18:1) + phosphatidylethanolamine (1-18:0, 2-16:1) <=> triglyceride (1-18:1, 2-18:1, 3-16:1) + 1-acylglycerophosphoethanolamine (18:0)  (cytoplasm)
   Genes: LRO1 [YNR008W]

127. PE (1-18:1, 2-16:1) diacylglycerol (1-18:1, 2-18:1) acyltransferase, ER membrane
   diglyceride (1-18:1, 2-18:1) + phosphatidylethanolamine (1-18:1, 2-16:1) <=> triglyceride (1-18:1, 2-18:1, 3-16:1) + 1-acylglycerophosphoethanolamine (18:1)  (cytoplasm)
   Genes: LRO1 [YNR008W]

128. PC (1-16:0, 2-16:1) diacylglycerol (1-18:1, 2-18:1) acyltransferase, ER membrane
   diglyceride (1-18:1, 2-18:1) + phosphatidylcholine (1-16:0, 2-16:1) <=> triglyceride (1-18:1, 2-18:1, 3-16:1) + 1-acylglycerophosphocholine (16:0)  (cytoplasm)
   Genes: LRO1 [YNR008W]

129. PC (1-16:1, 2-16:1) diacylglycerol (1-18:1, 2-18:1) acyltransferase, ER membrane
   diglyceride (1-18:1, 2-18:1) + phosphatidylcholine (1-16:1, 2-16:1) <=> triglyceride (1-18:1, 2-18:1, 3-16:1) + 1-acylglycerophosphocholine (16:1)  (cytoplasm)
   Genes: LRO1 [YNR008W]

130. PC (1-18:1, 2-16:1) diacylglycerol (1-18:1, 2-18:1) acyltransferase, ER membrane
   diglyceride (1-18:1, 2-18:1) + phosphatidylcholine (1-18:1, 2-16:1) <=> triglyceride (1-18:1, 2-18:1, 3-16:1) + 1-acylglycerophosphocholine (18:1)  (cytoplasm)
   Genes: LRO1 [YNR008W]

131. PC (1-18:1, 2-18:1) diacylglycerol (1-18:1, 2-18:1) acyltransferase, ER membrane
   diglyceride (1-18:1, 2-18:1) + phosphatidylcholine (1-18:1, 2-18:1) <=> triglyceride (1-18:1, 2-18:1, 3-18:1) + 1-acylglycerophosphocholine (18:1)  (cytoplasm)
   Genes: LRO1 [YNR008W]

132. PE (1-16:0, 2-18:1) diacylglycerol (1-18:1, 2-18:1) acyltransferase, ER membrane
   diglyceride (1-18:1, 2-18:1) + phosphatidylethanolamine (1-16:0, 2-18:1) <=> triglyceride (1-18:1, 2-18:1, 3-18:1) + 1-acylglycerophosphoethanolamine (16:0)  (cytoplasm)
   Genes: LRO1 [YNR008W]

133. PE (1-16:1, 2-18:1) diacylglycerol (1-18:1, 2-18:1) acyltransferase, ER membrane
   diglyceride (1-18:1, 2-18:1) + phosphatidylethanolamine (1-16:1, 2-18:1) <=> triglyceride (1-18:1, 2-18:1, 3-18:1) + 1-acylglycerophosphoethanolamine (16:1)  (cytoplasm)
   Genes: LRO1 [YNR008W]

134. PE (1-18:0, 2-18:1) diacylglycerol (1-18:1, 2-18:1) acyltransferase, ER membrane
   diglyceride (1-18:1, 2-18:1) + phosphatidylethanolamine (1-18:0, 2-18:1) <=> triglyceride (1-18:1, 2-18:1, 3-18:1) + 1-acylglycerophosphoethanolamine (18:0)  (cytoplasm)
   Genes: LRO1 [YNR008W]

135. PE (1-18:1, 2-18:1) diacylglycerol (1-18:1, 2-18:1) acyltransferase, ER membrane
   diglyceride (1-18:1, 2-18:1) + phosphatidylethanolamine (1-18:1, 2-18:1) <=> triglyceride (1-18:1, 2-18:1, 3-18:1) + 1-acylglycerophosphoethanolamine (18:1)  (cytoplasm)
   Genes: LRO1 [YNR008W]

136. PC (1-16:0, 2-18:1) diacylglycerol (1-18:1, 2-18:1) acyltransferase, ER membrane
   diglyceride (1-18:1, 2-18:1) + phosphatidylcholine (1-16:0, 2-18:1) <=> triglyceride (1-18:1, 2-18:1, 3-18:1) + 1-acylglycerophosphocholine (16:0)  (cytoplasm)
   Genes: LRO1 [YNR008W]

137. PC (1-16:1, 2-18:1) diacylglycerol (1-18:1, 2-18:1) acyltransferase, ER membrane
   diglyceride (1-18:1, 2-18:1) + phosphatidylcholine (1-16:1, 2-18:1) <=> triglyceride (1-18:1, 2-18:1, 3-18:1) + 1-acylglycerophosphocholine (16:1)  (cytoplasm)
   Genes: LRO1 [YNR008W]

138. PC (1-18:0, 2-18:1) diacylglycerol (1-18:1, 2-18:1) acyltransferase, ER membrane
   diglyceride (1-18:1, 2-18:1) + phosphatidylcholine (1-18:0, 2-18:1) <=> triglyceride (1-18:1, 2-18:1, 3-18:1) + 1-acylglycerophosphocholine (18:0)  (cytoplasm)
   Genes: LRO1 [YNR008W]

139. 1-acyl-sn-glycerol-3-phosphate acyltransferase (1-16:1, 2-18:1), ER membrane
   oleoyl-CoA + 1-acyl-sn-glycerol 3-phosphate (16:1) => CoA + phosphatidate (1-16:1, 2-18:1)  (cytoplasm)
   Genes: SLC1 [YDL052C] or ALE1 [YOR175C]

140. glycerol-3-phosphate acyltransferase (18:0), ER membrane
   2 H+ + stearoyl-CoA + glycerol 3-phosphate => CoA + 1-acyl-sn-glycerol 3-phosphate (18:0)  (cytoplasm)
   Genes: GPT2 [YKR067W]
   Note: model.S(1281,1002) curated (PR #222)

141. 1-acyl-sn-glycerol-3-phosphate acyltransferase (1-18:0, 2-16:1), ER membrane
   palmitoleoyl-CoA(4-) + 1-acyl-sn-glycerol 3-phosphate (18:0) => CoA + phosphatidate (1-18:0, 2-16:1)  (cytoplasm)
   Genes: ALE1 [YOR175C]

142. 1-acyl-sn-glycerol-3-phosphate acyltransferase (1-18:0, 2-18:1), ER membrane
   oleoyl-CoA + 1-acyl-sn-glycerol 3-phosphate (18:0) => CoA + phosphatidate (1-18:0, 2-18:1)  (cytoplasm)
   Genes: SLC1 [YDL052C] or ALE1 [YOR175C]

143. glycerol-3-phosphate acyltransferase (18:1), ER membrane
   2 H+ + oleoyl-CoA + glycerol 3-phosphate => CoA + 1-acyl-sn-glycerol 3-phosphate (18:1)  (cytoplasm)
   Genes: GPT2 [YKR067W]
   Note: model.S(1281,1003) curated (PR #222)

144. 1-acyl-sn-glycerol-3-phosphate acyltransferase (1-18:1, 2-16:1), ER membrane
   palmitoleoyl-CoA(4-) + 1-acyl-sn-glycerol 3-phosphate (18:1) => CoA + phosphatidate (1-18:1, 2-16:1)  (cytoplasm)
   Genes: ALE1 [YOR175C]

145. 1-acyl-sn-glycerol-3-phosphate acyltransferase (1-18:1, 2-18:1), ER membrane
   oleoyl-CoA + 1-acyl-sn-glycerol 3-phosphate (18:1) => CoA + phosphatidate (1-18:1, 2-18:1)  (cytoplasm)
   Genes: SLC1 [YDL052C] or ALE1 [YOR175C]

146. dihydroxyacetone phosphate acyltransferase (16:0), ER membrane
   2 H+ + palmitoyl-CoA + dihydroxyacetone phosphate => CoA + acylglycerone phosphate (16:0)  (cytoplasm)
   Genes: SCT1 [YBL011W] or GPT2 [YKR067W]
   Note: model.S(1281,1004) curated (PR #222)

147. dihydroxyacetone phosphate acyltransferase (16:1), ER membrane
   2 H+ + palmitoleoyl-CoA(4-) + dihydroxyacetone phosphate => CoA + acylglycerone phosphate (16:1)  (cytoplasm)
   Genes: SCT1 [YBL011W] or GPT2 [YKR067W]
   Note: model.S(1281,1005) curated (PR #222)

148. dihydroxyacetone phosphate acyltransferase (18:0), ER membrane
   2 H+ + stearoyl-CoA + dihydroxyacetone phosphate => CoA + acylglycerone phosphate (18:0)  (cytoplasm)
   Genes: GPT2 [YKR067W]
   Note: model.S(1281,1006) curated (PR #222)

149. dihydroxyacetone phosphate acyltransferase (18:1), ER membrane
   2 H+ + oleoyl-CoA + dihydroxyacetone phosphate => CoA + acylglycerone phosphate (18:1)  (cytoplasm)
   Genes: GPT2 [YKR067W]
   Note: model.S(1281,1007) curated (PR #222)

150. glycerol-3-phosphate acyltransferase (16:0), lipid particle
   glycerol 3-phosphate + 2 H+ + palmitoyl-CoA => CoA + 1-acyl-sn-glycerol 3-phosphate (16:0)  (cytoplasm)
   Genes: GPT2 [YKR067W]
   Note: model.S(1281,1008) curated (PR #222)

151. 1-acyl-sn-glycerol-3-phosphate acyltransferase (1-16:0, 2-18:1), lipid particle
   oleoyl-CoA + 1-acyl-sn-glycerol 3-phosphate (16:0) => CoA + phosphatidate (1-16:0, 2-18:1)  (cytoplasm)
   Genes: SLC1 [YDL052C] or TGL4 [YKR089C] or TGL5 [YOR081C]

152. glycerol-3-phosphate acyltransferase (16:1), lipid particle
   glycerol 3-phosphate + 2 H+ + palmitoleoyl-CoA(4-) => CoA + 1-acyl-sn-glycerol 3-phosphate (16:1)  (cytoplasm)
   Genes: GPT2 [YKR067W]
   Note: model.S(1281,1009) curated (PR #222)

153. 1-acyl-sn-glycerol-3-phosphate acyltransferase (1-16:1, 2-18:1), lipid particle
   oleoyl-CoA + 1-acyl-sn-glycerol 3-phosphate (16:1) => CoA + phosphatidate (1-16:1, 2-18:1)  (cytoplasm)
   Genes: SLC1 [YDL052C] or TGL4 [YKR089C] or TGL5 [YOR081C]

154. glycerol-3-phosphate acyltransferase (18:0), lipid particle
   glycerol 3-phosphate + 2 H+ + stearoyl-CoA => CoA + 1-acyl-sn-glycerol 3-phosphate (18:0)  (cytoplasm)
   Genes: GPT2 [YKR067W]
   Note: model.S(1281,1010) curated (PR #222)

155. 1-acyl-sn-glycerol-3-phosphate acyltransferase (1-18:0, 2-18:1), lipid particle
   oleoyl-CoA + 1-acyl-sn-glycerol 3-phosphate (18:0) => CoA + phosphatidate (1-18:0, 2-18:1)  (cytoplasm)
   Genes: SLC1 [YDL052C] or TGL4 [YKR089C] or TGL5 [YOR081C]

156. glycerol-3-phosphate acyltransferase (18:1), lipid particle
   glycerol 3-phosphate + 2 H+ + oleoyl-CoA => CoA + 1-acyl-sn-glycerol 3-phosphate (18:1)  (cytoplasm)
   Genes: GPT2 [YKR067W]
   Note: model.S(1281,1011) curated (PR #222)

157. 1-acyl-sn-glycerol-3-phosphate acyltransferase (1-18:1, 2-18:1), lipid particle
   oleoyl-CoA + 1-acyl-sn-glycerol 3-phosphate (18:1) => CoA + phosphatidate (1-18:1, 2-18:1)  (cytoplasm)
   Genes: SLC1 [YDL052C] or TGL4 [YKR089C] or TGL5 [YOR081C]

158. dihydroxyacetone phosphate acyltransferase (16:0), lipid particle
   dihydroxyacetone phosphate + 2 H+ + palmitoyl-CoA => CoA + acylglycerone phosphate (16:0)  (cytoplasm)
   Genes: GPT2 [YKR067W]
   Note: model.S(605,1012) curated (PR #222)

159. dihydroxyacetone phosphate acyltransferase (16:1), lipid particle
   dihydroxyacetone phosphate + 2 H+ + palmitoleoyl-CoA(4-) => CoA + acylglycerone phosphate (16:1)  (cytoplasm)
   Genes: GPT2 [YKR067W]
   Note: model.S(605,1013) curated (PR #222)

160. dihydroxyacetone phosphate acyltransferase (18:0), lipid particle
   dihydroxyacetone phosphate + 2 H+ + stearoyl-CoA => CoA + acylglycerone phosphate (18:0)  (cytoplasm)
   Genes: GPT2 [YKR067W]
   Note: model.S(605,1014) curated (PR #222)

161. dihydroxyacetone phosphate acyltransferase (18:1), lipid particle
   dihydroxyacetone phosphate + 2 H+ + oleoyl-CoA => CoA + acylglycerone phosphate (18:1)  (cytoplasm)
   Genes: GPT2 [YKR067W]
   Note: model.S(605,1015) curated (PR #222)

162. lysoPA phosphatase (16:0), Golgi membrane
   H2O + 1-acyl-sn-glycerol 3-phosphate (16:0) => phosphate + 2 H+ + 1-monoglyceride (16:0)  (cytoplasm)
   Genes: LPP1 [YDR503C]
   Note: model.S(1640,1922) curated (PR #222)

163. lysoPA phosphatase (16:1), Golgi membrane
   H2O + 1-acyl-sn-glycerol 3-phosphate (16:1) => phosphate + 2 H+ + 1-monoglyceride (16:1)  (cytoplasm)
   Genes: LPP1 [YDR503C]
   Note: model.S(1640,1923) curated (PR #222)

164. lysoPA phosphatase (18:0), Golgi membrane
   H2O + 1-acyl-sn-glycerol 3-phosphate (18:0) => phosphate + 2 H+ + 1-monoglyceride (18:0)  (cytoplasm)
   Genes: LPP1 [YDR503C]
   Note: model.S(1640,1924) curated (PR #222)

165. lysoPA phosphatase (18:1), Golgi membrane
   H2O + 1-acyl-sn-glycerol 3-phosphate (18:1) => phosphate + 2 H+ + 1-monoglyceride (18:1)  (cytoplasm)
   Genes: LPP1 [YDR503C]
   Note: model.S(1640,1925) curated (PR #222)

166. PA kinase (1-16:0, 2-16:1), vacuolar membrane
   phosphatidate (1-16:0, 2-16:1) + H+ + ATP <=> ADP + 1,2-diacylglycerol 3-diphosphate (1-16:0, 2-16:1)  (cytoplasm)
   Note: model.S(1658,2942) curated (PR #222)

167. PA kinase (1-16:1, 2-16:1), vacuolar membrane
   phosphatidate (1-16:1, 2-16:1) + H+ + ATP <=> ADP + 1,2-diacylglycerol 3-diphosphate (1-16:1, 2-16:1)  (cytoplasm)
   Note: model.S(1658,2943) curated (PR #222)

168. PA kinase (1-18:0, 2-16:1), vacuolar membrane
   phosphatidate (1-18:0, 2-16:1) + H+ + ATP <=> ADP + 1,2-diacylglycerol 3-diphosphate (1-18:0, 2-16:1)  (cytoplasm)
   Note: model.S(1658,2944) curated (PR #222)

169. PA kinase (1-18:1, 2-16:1), vacuolar membrane
   phosphatidate (1-18:1, 2-16:1) + H+ + ATP <=> ADP + 1,2-diacylglycerol 3-diphosphate (1-18:1, 2-16:1)  (cytoplasm)
   Note: model.S(1658,2945) curated (PR #222)

170. PA kinase (1-16:0, 2-18:1), vacuolar membrane
   phosphatidate (1-16:0, 2-18:1) + H+ + ATP <=> ADP + 1,2-diacylglycerol 3-diphosphate (1-16:0, 2-18:1)  (cytoplasm)
   Note: model.S(1658,2946) curated (PR #222)

171. PA kinase (1-16:1, 2-18:1), vacuolar membrane
   phosphatidate (1-16:1, 2-18:1) + H+ + ATP <=> ADP + 1,2-diacylglycerol 3-diphosphate (1-16:1, 2-18:1)  (cytoplasm)
   Note: model.S(1658,2947) curated (PR #222)

172. PA kinase (1-18:0, 2-18:1), vacuolar membrane
   phosphatidate (1-18:0, 2-18:1) + H+ + ATP <=> ADP + 1,2-diacylglycerol 3-diphosphate (1-18:0, 2-18:1)  (cytoplasm)
   Note: model.S(1658,2948) curated (PR #222)

173. PA kinase (1-18:1, 2-18:1), vacuolar membrane
   phosphatidate (1-18:1, 2-18:1) + H+ + ATP <=> ADP + 1,2-diacylglycerol 3-diphosphate (1-18:1, 2-18:1)  (cytoplasm)
   Note: model.S(1658,2949) curated (PR #222)

174. acyl-CoA:sn-glycerol-3-phosphate 1-O-acyltransferase
   Acyl-CoA + 1-acyl-sn-glycerol 3-phosphate <=> CoA + 1,2-diacyl-sn-glycerol 3-phosphate  (cytoplasm)
   Genes: ICT1 [YLR099C] or LOA1 [YPR139C]
   Note: added after new annotation (PR #142)

175. Glycerol-2-phosphate phosphohydrolase
   H2O + glycerol 2-phosphate(2-) => glycerol + phosphate  (cytoplasm)

176. glycerol-1-phosphate phosphohydrolase
   H2O + glycerol 1-phosphate => glycerol + phosphate  (cytoplasm)
   Genes: GPP1 [YIL053W] or GPP2 [YER062C]
   Note: added after the Biolog update (PR #149); glycerol 1-phosphate_P Source

177. PA phosphatase (1-16:0, 2-16:1), Golgi membrane
   phosphatidate (1-16:0, 2-16:1) + H2O => phosphate + diglyceride (1-16:0, 2-16:1) + 2 H+  (cytoplasm)
   Genes: LPP1 [YDR503C]
   Note: model.S(1640,1052) curated (PR #222)

178. PA phosphatase (1-16:0, 2-18:1), Golgi membrane
   H2O + phosphatidate (1-16:0, 2-18:1) => phosphate + diglyceride (1-16:0, 2-18:1) + 2 H+  (cytoplasm)
   Genes: LPP1 [YDR503C]
   Note: model.S(1640,1053) curated (PR #222)

179. PA phosphatase (1-16:1, 2-16:1), Golgi membrane
   H2O + phosphatidate (1-16:1, 2-16:1) => phosphate + diglyceride (1-16:1, 2-16:1) + 2 H+  (cytoplasm)
   Genes: LPP1 [YDR503C]
   Note: model.S(1640,1054) curated (PR #222)

180. PA phosphatase (1-16:1, 2-18:1), Golgi membrane
   H2O + phosphatidate (1-16:1, 2-18:1) => phosphate + diglyceride (1-16:1, 2-18:1) + 2 H+  (cytoplasm)
   Genes: LPP1 [YDR503C]
   Note: model.S(1640,1055) curated (PR #222)

181. PA phosphatase (1-18:0, 2-16:1), Golgi membrane
   H2O + phosphatidate (1-18:0, 2-16:1) => phosphate + diglyceride (1-18:0, 2-16:1) + 2 H+  (cytoplasm)
   Genes: LPP1 [YDR503C]
   Note: model.S(1640,1056) curated (PR #222)

182. PA phosphatase (1-18:0, 2-18:1), Golgi membrane
   H2O + phosphatidate (1-18:0, 2-18:1) => phosphate + diglyceride (1-18:0, 2-18:1) + 2 H+  (cytoplasm)
   Genes: LPP1 [YDR503C]
   Note: model.S(1640,1057) curated (PR #222)

183. PA phosphatase (1-18:1, 2-16:1), Golgi membrane
   H2O + phosphatidate (1-18:1, 2-16:1) => phosphate + diglyceride (1-18:1, 2-16:1) + 2 H+  (cytoplasm)
   Genes: LPP1 [YDR503C]
   Note: model.S(1640,1058) curated (PR #222)

184. PA phosphatase (1-18:1, 2-18:1), Golgi membrane
   H2O + phosphatidate (1-18:1, 2-18:1) => phosphate + diglyceride (1-18:1, 2-18:1) + 2 H+  (cytoplasm)
   Genes: LPP1 [YDR503C]
   Note: model.S(1640,1059) curated (PR #222)

185. DGPP phosphatase (1-16:0, 2-16:1), Golgi membrane
   H2O + 1,2-diacylglycerol 3-diphosphate (1-16:0, 2-16:1) => phosphatidate (1-16:0, 2-16:1) + phosphate + 2 H+  (cytoplasm)
   Genes: LPP1 [YDR503C]
   Note: model.S(1640,1906) curated (PR #222)

186. PA kinase (1-16:0, 2-16:1), Golgi membrane
   phosphatidate (1-16:0, 2-16:1) + H+ + ATP <=> ADP + 1,2-diacylglycerol 3-diphosphate (1-16:0, 2-16:1)  (cytoplasm)
   Note: model.S(1640,2934) curated (PR #222)

187. DGPP phosphatase (1-16:1, 2-16:1), Golgi membrane
   H2O + 1,2-diacylglycerol 3-diphosphate (1-16:1, 2-16:1) => phosphate + phosphatidate (1-16:1, 2-16:1) + 2 H+  (cytoplasm)
   Genes: LPP1 [YDR503C]
   Note: model.S(1640,1907) curated (PR #222)

188. PA kinase (1-16:1, 2-16:1), Golgi membrane
   phosphatidate (1-16:1, 2-16:1) + H+ + ATP <=> ADP + 1,2-diacylglycerol 3-diphosphate (1-16:1, 2-16:1)  (cytoplasm)
   Note: model.S(1640,2935) curated (PR #222)

189. DGPP phosphatase (1-18:0, 2-16:1), Golgi membrane
   H2O + 1,2-diacylglycerol 3-diphosphate (1-18:0, 2-16:1) => phosphate + phosphatidate (1-18:0, 2-16:1) + 2 H+  (cytoplasm)
   Genes: LPP1 [YDR503C]
   Note: model.S(1640,1908) curated (PR #222)

190. PA kinase (1-18:0, 2-16:1), Golgi membrane
   phosphatidate (1-18:0, 2-16:1) + H+ + ATP <=> ADP + 1,2-diacylglycerol 3-diphosphate (1-18:0, 2-16:1)  (cytoplasm)
   Note: model.S(1640,2936) curated (PR #222)

191. DGPP phosphatase (1-18:1, 2-16:1), Golgi membrane
   H2O + 1,2-diacylglycerol 3-diphosphate (1-18:1, 2-16:1) => phosphate + phosphatidate (1-18:1, 2-16:1) + 2 H+  (cytoplasm)
   Genes: LPP1 [YDR503C]
   Note: model.S(1640,1909) curated (PR #222)

192. PA kinase (1-18:1, 2-16:1), Golgi membrane
   phosphatidate (1-18:1, 2-16:1) + H+ + ATP <=> ADP + 1,2-diacylglycerol 3-diphosphate (1-18:1, 2-16:1)  (cytoplasm)
   Note: model.S(1640,2937) curated (PR #222)

193. DGPP phosphatase (1-16:0, 2-18:1), Golgi membrane
   H2O + 1,2-diacylglycerol 3-diphosphate (1-16:0, 2-18:1) => phosphate + phosphatidate (1-16:0, 2-18:1) + 2 H+  (cytoplasm)
   Genes: LPP1 [YDR503C]
   Note: model.S(1640,1910) curated (PR #222)

194. PA kinase (1-16:0, 2-18:1), Golgi membrane
   phosphatidate (1-16:0, 2-18:1) + H+ + ATP <=> ADP + 1,2-diacylglycerol 3-diphosphate (1-16:0, 2-18:1)  (cytoplasm)
   Note: model.S(1640,2938) curated (PR #222)

195. DGPP phosphatase (1-16:1, 2-18:1), Golgi membrane
   H2O + 1,2-diacylglycerol 3-diphosphate (1-16:1, 2-18:1) => phosphate + phosphatidate (1-16:1, 2-18:1) + 2 H+  (cytoplasm)
   Genes: LPP1 [YDR503C]
   Note: model.S(1640,1911) curated (PR #222)

196. PA kinase (1-16:1, 2-18:1), Golgi membrane
   phosphatidate (1-16:1, 2-18:1) + H+ + ATP <=> ADP + 1,2-diacylglycerol 3-diphosphate (1-16:1, 2-18:1)  (cytoplasm)
   Note: model.S(1640,2939) curated (PR #222)

197. DGPP phosphatase (1-18:0, 2-18:1), Golgi membrane
   H2O + 1,2-diacylglycerol 3-diphosphate (1-18:0, 2-18:1) => phosphate + phosphatidate (1-18:0, 2-18:1) + 2 H+  (cytoplasm)
   Genes: LPP1 [YDR503C]
   Note: model.S(1640,1912) curated (PR #222)

198. PA kinase (1-18:0, 2-18:1), Golgi membrane
   phosphatidate (1-18:0, 2-18:1) + H+ + ATP <=> ADP + 1,2-diacylglycerol 3-diphosphate (1-18:0, 2-18:1)  (cytoplasm)
   Note: model.S(1640,2940) curated (PR #222)

199. DGPP phosphatase (1-18:1, 2-18:1), Golgi membrane
   H2O + 1,2-diacylglycerol 3-diphosphate (1-18:1, 2-18:1) => phosphate + phosphatidate (1-18:1, 2-18:1) + 2 H+  (cytoplasm)
   Genes: LPP1 [YDR503C]
   Note: model.S(1640,1913) curated (PR #222)

200. PA kinase (1-18:1, 2-18:1), Golgi membrane
   phosphatidate (1-18:1, 2-18:1) + H+ + ATP <=> ADP + 1,2-diacylglycerol 3-diphosphate (1-18:1, 2-18:1)  (cytoplasm)
   Note: model.S(1640,2941) curated (PR #222)

Subsystem: Glycerolipid metabolism